One subsystem of Path2Models BMID000000141173, a genome-scale metabolic model of Methanococcus voltae (strain ATCC BAA-1334 / A3): 3 reactions and 2 genes.
The model assigns no subsystems; reactions are grouped by the KEGG pathway of their KEGG reaction, so a group may be only a fragment of its pathway. Arrows are two-way because the pipeline did not curate directions.

1. S-adenosylmethioninamine:spermidine 3-aminopropyltransferase, EC 2.5.1.16, 2.5.1.22
   H(+) + 5'-S-methyl-5'-thioadenosine + spermine(4+) <=> spermidine(3+) + S-adenosylmethioninaminium  (intracellular)
   Genes: Mvol_1152

2. S-adenosylmethioninamine:putrescine 3-aminopropyltransferase, EC 2.5.1.16
   H(+) + spermidine(3+) + 5'-S-methyl-5'-thioadenosine <=> putrescine + S-adenosylmethioninaminium  (intracellular)
   Genes: Mvol_1152 or MetaCyc_GHV9_1168_MONOMER

3. S-adenosylmethioninamine:cadaverine 3-aminopropyltransferase, EC 2.5.1.16
   H(+) + 5'-S-methyl-5'-thioadenosine + aminopropylcadaverine <=> S-adenosylmethioninaminium + cadaverine  (intracellular)
   Genes: Mvol_1152

Subsystem: Glutathione metabolism